bin8.mdl (vicru93/Community-scale-metabolic-modelling-in-AD): Lipopolysaccharide biosynthesis
Organism: an organism or community that the file does not name
12 reactions and 5 genes.
The model file names no subsystems; reactions are grouped by the subsystem or pathway that their identifiers have in BiGG, VMH, KEGG or MetaCyc, so a group may be only a fragment of its pathway.

- UDP-N-acetylglucosamine + H+ + HMA → UDP-3-O-(beta-hydroxymyristoyl)-N-acetylglucosamine + ACP in the cytosol. (R)-3-Hydroxytetradecanoly-[acyl-carrier-protein]:UDP-N-acetyl-glucosamine 3-O-(3-hydroxytetradecanoyl)transferase (EC 2.3.1.129), encoded by bin8_SPAdes_re-assembly_contigs.fa_assembly.RAST.CDS.499 and bin8_SPAdes_re-assembly_contigs.fa_assembly.RAST.CDS.499_mRNA and bin8_SPAdes_re-assembly_contigs.fa_assembly.RAST.CDS.1291_mRNA and bin8_SPAdes_re-assembly_contigs.fa_assembly.RAST.CDS.1291. Rhea 13928, 13926; KEGG R04567; MetaNetX MNXR105028.
- H2O + UDP-3-O-(beta-hydroxymyristoyl)-N-acetylglucosamine → Acetate + UDP-3-O-(beta-hydroxymyristoyl)-D-glucosamine in the cytosol. UDP-3-O-[(3R)-3-hydroxymyristoyl]-N-acetylglucosamine amidohydrolase (EC 3.5.1.108), no gene assigned. Rhea 25210, 25212; KEGG R04587; MetaNetX MNXR138918, MNXR105110.
- UDP-3-O-(beta-hydroxymyristoyl)-D-glucosamine + HMA → UDP-2,3-bis(3-hydroxytetradecanoyl)glucosamine + ACP in the cytosol. (3R)-3-hydroxymyristoyl-[acyl-carrier protein]:UDP-3-O-[(3R)-3-hydroxymyristoyl]-alpha-D-glucosamine N-acetyltransferase (EC 2.3.1.191), no gene assigned. Rhea 17820, 17818; KEGG R04550; MetaNetX MNXR105007, MNXR142219.
- UDP-2,3-bis(3-hydroxytetradecanoyl)glucosamine + Lipid X → UDP + Lipid A disaccharide in the cytosol. UDP-2,3-bis(3-hydroxytetradecanoyl)glucosamine:2,3-bis-(3-hydroxytetradecanoyl)-alpha-D-glucosaminyl-1-phosphate 2,3-bis(3-hydroxytetradecanoyl)-glucosaminyltransferase (EC 2.4.1.182), no gene assigned. Rhea 22671, 22669; KEGG R04606; MetaNetX MNXR101119.
- Lipid A disaccharide + ATP → Lipid IV(A) + ADP + H+ in the cytosol. ATP:2,3,2',3'-tetrakis(3-hydroxytetradecanoyl)-D-glucosaminyl-beta-D-1,6-glucosaminyl-alpha-phosphate 4-O'-phosphotransferase (EC 2.7.1.130), no gene assigned. Rhea 20701, 20703; KEGG R04657; MetaNetX MNXR104762.
- CMP-KDO + Lipid IV(A) → CMP + H+ + KDO-lipid IV(A) in the cytosol. CMP-3-deoxy-D-manno-oct-2-ulosonate:lipid IVA 3-deoxy-D-manno-oct-2-ulosonate transferase (EC 2.4.99.12), no gene assigned. Rhea 28069, 28067; KEGG R04658; MetaNetX MNXR101683.
- KDO-lipid IV(A) + CMP-KDO → CMP + H+ + kdo2-lipid iva in the cytosol. CMP-3-deoxy-D-manno-oct-2-ulosonate:(KDO)-lipid IVA 3-deoxy-D-manno-oct-2-ulosonate transferase (EC 2.4.99.13), no gene assigned. Rhea 28063, 28065; KEGG R06285, R05074; MetaNetX MNXR101684.
- kdo2-lipid iva + Dodecanoyl-ACP → Lauroyl-KDO2-lipid IV(A) + ACP in the cytosol. Endotoxin Synthesis (lauroyl transferase) (EC 2.3.1.-, 2.3.1.241), no gene assigned. Rhea 28445, 28443; KEGG R05146; MetaNetX MNXR116017, MNXR109353.
- H2O + UDP-2,3-bis(3-hydroxytetradecanoyl)glucosamine → 2 H+ + UMP + Lipid X in the cytosol. UDP-2,3-bis[(3R)-3-hydroxymyristoyl]-alpha-D-glucosamine 2,3-bis[(3R)-3-hydroxymyristoyl]-beta-D-glucosaminyl 1-phosphate phosphohydrolase (EC 3.6.1.54), no gene assigned. Rhea 25214, 25216; KEGG R04549; MetaNetX MNXR105170.
- H2O + Phosphoenolpyruvate + D-Arabinose5-phosphate → Phosphate + 3-Deoxy-D-manno-octulosonate8-phosphate in the cytosol. phosphoenolpyruvate:D-arabinose-5-phosphate C-(1-carboxyvinyl)transferase (phosphate-hydrolysing, 2-carboxy-2-oxoethyl-forming) (EC 2.5.1.55, 4.1.2.16), no gene assigned. Rhea 14054, 14056; KEGG R03254; MetaNetX MNXR100934.
- H2O + 3-Deoxy-D-manno-octulosonate8-phosphate → Phosphate + KDO in the cytosol. 3-Deoxy-D-manno-octulosonate-8-phosphate 8-phosphohydrolase (EC 3.1.3.45), encoded by bin8_SPAdes_re-assembly_contigs.fa_assembly.RAST.CDS.864. Rhea 11503, 11501; KEGG R03350; MetaNetX MNXR100933, MNXR108110.
- CTP + KDO → CMP-KDO + PPi + H+ in the cytosol. CTP:3-deoxy-D-manno-octulosonate cytidylyltransferase (EC 2.7.7.38), no gene assigned. Rhea 23451, 23449; KEGG R03351; MetaNetX MNXR108111.

Genes: bin8_SPAdes_re-assembly_contigs.fa_assembly.RAST.CDS.864, bin8_SPAdes_re-assembly_contigs.fa_assembly.RAST.CDS.499, bin8_SPAdes_re-assembly_contigs.fa_assembly.RAST.CDS.499_mRNA, bin8_SPAdes_re-assembly_contigs.fa_assembly.RAST.CDS.1291_mRNA, bin8_SPAdes_re-assembly_contigs.fa_assembly.RAST.CDS.1291